AUG15_reduced_model_CF_WT_P4_Bio141 (LewisLabUCSD/iCHO3K): TRANSPORT, EXTRACELLULAR (part 3 of 5)
Organism: an organism or community that the file does not name
827 reactions and 181 genes.

338. Amino Acid-Polyamine-Organocation (APC) TCDB:2.A.3.8.1
   l-asparagine [cytosol] + l-serine [extracellular space] <-> l-serine [cytosol] + l-asparagine [extracellular space]
   Genes: Slc7a5

339. Amino Acid-Polyamine-Organocation (APC) TCDB:2.A.3.8.1
   l-asparagine [cytosol] + l-methionine [extracellular space] <-> l-methionine [cytosol] + l-asparagine [extracellular space]
   Genes: Slc7a5

340. Amino Acid-Polyamine-Organocation (APC) TCDB:2.A.3.8.1
   l-asparagine [cytosol] + l-tryptophan [extracellular space] <-> l-tryptophan [cytosol] + l-asparagine [extracellular space]
   Genes: Slc7a5

341. Amino Acid-Polyamine-Organocation (APC) TCDB:2.A.3.8.1
   l-asparagine [cytosol] + l-tyrosine [extracellular space] <-> l-tyrosine [cytosol] + l-asparagine [extracellular space]
   Genes: Slc7a5

342. Amino Acid-Polyamine-Organocation (APC) TCDB:2.A.3.8.1
   l-asparagine [cytosol] + l-cysteine [extracellular space] <-> l-cysteine [cytosol] + l-asparagine [extracellular space]
   Genes: Slc7a5 and Slc3a2

343. Amino Acid-Polyamine-Organocation (APC) TCDB:2.A.3.8.1
   l-asparagine [cytosol] + l-leucine [extracellular space] <-> l-leucine [cytosol] + l-asparagine [extracellular space]
   Genes: Slc7a5 and Slc3a2

344. Amino Acid-Polyamine-Organocation (APC) TCDB:2.A.3.8.1
   l-asparagine [cytosol] + l-proline [extracellular space] <-> l-proline [cytosol] + l-asparagine [extracellular space]
   Genes: Slc7a5 and Slc3a2

345. Amino Acid-Polyamine-Organocation (APC) TCDB:2.A.3.8.1
   l-valine [cytosol] + l-asparagine [extracellular space] <-> l-asparagine [cytosol] + l-valine [extracellular space]
   Genes: Slc7a5 and Slc3a2

346. Amino Acid-Polyamine-Organocation (APC) TCDB:2.A.3.8.1
   l-threonine [cytosol] + l-asparagine [extracellular space] <-> l-asparagine [cytosol] + l-threonine [extracellular space]
   Genes: Slc7a5 and Slc3a2

347. Amino Acid-Polyamine-Organocation (APC) TCDB:2.A.3.8.1
   l-homoserine [cytosol] + l-asparagine [extracellular space] <-> l-asparagine [cytosol] + l-homoserine [extracellular space]
   Genes: Slc7a5 and Slc3a2

348. Amino Acid-Polyamine-Organocation (APC) TCDB:2.A.3.8.1
   l-isoleucine [cytosol] + l-asparagine [extracellular space] <-> l-asparagine [cytosol] + l-isoleucine [extracellular space]
   Genes: Slc7a5 and Slc3a2

349. Y+LAT2 Utilized transport
   l-asparagine [cytosol] + glycine [extracellular space] + sodium [extracellular space] -> glycine [cytosol] + sodium [cytosol] + l-asparagine [extracellular space]
   Genes: Slc7a6 and Slc3a2

350. Y+LAT2 Utilized transport
   glycine [cytosol] + sodium [extracellular space] + l-asparagine [extracellular space] -> l-asparagine [cytosol] + glycine [extracellular space] + sodium [cytosol]
   Genes: Slc7a6 and Slc3a2

351. Y+LAT2 Utilized transport
   l-asparagine [cytosol] + sodium [extracellular space] + l-methionine [extracellular space] -> l-methionine [cytosol] + sodium [cytosol] + l-asparagine [extracellular space]
   Genes: Slc7a6 and Slc3a2

352. Y+LAT2 Utilized transport
   l-methionine [cytosol] + sodium [extracellular space] + l-asparagine [extracellular space] -> l-asparagine [cytosol] + sodium [cytosol] + l-methionine [extracellular space]
   Genes: Slc7a6 and Slc3a2

353. Y+LAT2 Utilized transport
   l-asparagine [cytosol] + sodium [extracellular space] + l-tryptophan [extracellular space] -> l-tryptophan [cytosol] + sodium [cytosol] + l-asparagine [extracellular space]
   Genes: Slc7a6 and Slc3a2

354. Y+LAT2 Utilized transport
   l-tryptophan [cytosol] + sodium [extracellular space] + l-asparagine [extracellular space] -> l-asparagine [cytosol] + sodium [cytosol] + l-tryptophan [extracellular space]
   Genes: Slc7a6 and Slc3a2

355. Y+LAT2 Utilized transport
   l-asparagine [cytosol] + sodium [extracellular space] + l-phenylalanine [extracellular space] -> l-phenylalanine [cytosol] + sodium [cytosol] + l-asparagine [extracellular space]
   Genes: Slc7a6 and Slc3a2

356. Y+LAT2 Utilized transport
   l-phenylalanine [cytosol] + sodium [extracellular space] + l-asparagine [extracellular space] -> l-asparagine [cytosol] + sodium [cytosol] + l-phenylalanine [extracellular space]
   Genes: Slc7a6 and Slc3a2

357. Y+LAT2 Utilized transport
   l-asparagine [cytosol] + sodium [extracellular space] + l-tyrosine [extracellular space] -> l-tyrosine [cytosol] + sodium [cytosol] + l-asparagine [extracellular space]
   Genes: Slc7a6 and Slc3a2

358. Y+LAT2 Utilized transport
   l-tyrosine [cytosol] + sodium [extracellular space] + l-asparagine [extracellular space] -> l-asparagine [cytosol] + sodium [cytosol] + l-tyrosine [extracellular space]
   Genes: Slc7a6 and Slc3a2

359. Y+LAT2 Utilized transport
   l-asparagine [cytosol] + l-leucine [extracellular space] + sodium [extracellular space] -> l-leucine [cytosol] + sodium [cytosol] + l-asparagine [extracellular space]
   Genes: Slc7a6 and Slc3a2

360. Y+LAT2 Utilized transport
   l-leucine [cytosol] + sodium [extracellular space] + l-asparagine [extracellular space] -> l-asparagine [cytosol] + l-leucine [extracellular space] + sodium [cytosol]
   Genes: Slc7a6 and Slc3a2

361. Y+LAT2 Utilized transport
   l-asparagine [cytosol] + sodium [extracellular space] + l-proline [extracellular space] -> l-proline [cytosol] + sodium [cytosol] + l-asparagine [extracellular space]
   Genes: Slc7a6 and Slc3a2

362. Y+LAT2 Utilized transport
   l-proline [cytosol] + sodium [extracellular space] + l-asparagine [extracellular space] -> l-asparagine [cytosol] + sodium [cytosol] + l-proline [extracellular space]
   Genes: Slc7a6 and Slc3a2

363. Y+LAT2 Utilized transport
   l-asparagine [cytosol] + sodium [extracellular space] + l-valine [extracellular space] -> l-valine [cytosol] + sodium [cytosol] + l-asparagine [extracellular space]
   Genes: Slc7a6 and Slc3a2

364. Y+LAT2 Utilized transport
   l-valine [cytosol] + sodium [extracellular space] + l-asparagine [extracellular space] -> l-asparagine [cytosol] + sodium [cytosol] + l-valine [extracellular space]
   Genes: Slc7a6 and Slc3a2

365. Y+LAT2 Utilized transport
   l-asparagine [cytosol] + sodium [extracellular space] + l-homoserine [extracellular space] -> l-homoserine [cytosol] + sodium [cytosol] + l-asparagine [extracellular space]
   Genes: Slc7a6 and Slc3a2

366. Y+LAT2 Utilized transport
   l-homoserine [cytosol] + sodium [extracellular space] + l-asparagine [extracellular space] -> l-asparagine [cytosol] + sodium [cytosol] + l-homoserine [extracellular space]
   Genes: Slc7a6 and Slc3a2

367. Y+LAT2 Utilized transport
   l-asparagine [cytosol] + sodium [extracellular space] + l-isoleucine [extracellular space] -> l-isoleucine [cytosol] + sodium [cytosol] + l-asparagine [extracellular space]
   Genes: Slc7a6 and Slc3a2

368. Y+LAT2 Utilized transport
   l-isoleucine [cytosol] + sodium [extracellular space] + l-asparagine [extracellular space] -> l-asparagine [cytosol] + sodium [cytosol] + l-isoleucine [extracellular space]
   Genes: Slc7a6 and Slc3a2

369. Amino Acid-Polyamine-Organocation (APC) TCDB:2.A.3.8.15
   l-asparagine [cytosol] + l-lysinium(1+) [extracellular space] -> l-lysinium(1+) [cytosol] + l-asparagine [extracellular space]
   Genes: (Slc7a6 or Slc7a9) and Slc3a2

370. Y+LAT2 Utilized transport
   l-lysinium(1+) [cytosol] + sodium [extracellular space] + l-asparagine [extracellular space] -> l-asparagine [cytosol] + sodium [cytosol] + l-lysinium(1+) [extracellular space]
   Genes: Slc7a6 and Slc3a2

371. Amino Acid-Polyamine-Organocation (APC) TCDB:2.A.3.8.15
   l-asparagine [cytosol] + ornithine [extracellular space] -> ornithine [cytosol] + l-asparagine [extracellular space]
   Genes: (Slc7a6 or Slc7a9) and Slc3a2

372. Y+LAT2 Utilized transport
   ornithine [cytosol] + sodium [extracellular space] + l-asparagine [extracellular space] -> l-asparagine [cytosol] + ornithine [extracellular space] + sodium [cytosol]
   Genes: Slc7a6 and Slc3a2

373. Amino Acid-Polyamine-Organocation (APC) TCDB:2.A.3.8.15
   l-asparagine [cytosol] + l-histidine [extracellular space] -> l-histidine [cytosol] + l-asparagine [extracellular space]
   Genes: (Slc7a6 or Slc7a9) and Slc3a2

374. Y+LAT2 Utilized transport
   l-histidine [cytosol] + sodium [extracellular space] + l-asparagine [extracellular space] -> l-asparagine [cytosol] + sodium [cytosol] + l-histidine [extracellular space]
   Genes: Slc7a6 and Slc3a2

375. Amino Acid-Polyamine-Organocation (APC) TCDB:2.A.3.8.15
   l-asparagine [cytosol] + l-citrulline [extracellular space] -> l-citrulline [cytosol] + l-asparagine [extracellular space]
   Genes: (Slc7a6 or Slc7a9) and Slc3a2

376. Y+LAT2 Utilized transport
   l-citrulline [cytosol] + sodium [extracellular space] + l-asparagine [extracellular space] -> l-asparagine [cytosol] + sodium [cytosol] + l-citrulline [extracellular space]
   Genes: Slc7a6 and Slc3a2

377. Y+LAT2 Utilized transport
   l-citrulline [cytosol] + l-lysinium(1+) [extracellular space] <-> l-lysinium(1+) [cytosol] + l-citrulline [extracellular space]
   Genes: Slc7a6 and Slc3a2

378. Y+LAT2 Utilized transport
   l-citrulline [cytosol] + l-histidine [extracellular space] <-> l-histidine [cytosol] + l-citrulline [extracellular space]
   Genes: Slc7a6 and Slc3a2

379. Amino Acid-Polyamine-Organocation (APC) TCDB:2.A.3.8.15
   glycine [cytosol] + l-citrulline [extracellular space] -> l-citrulline [cytosol] + glycine [extracellular space]
   Genes: (Slc7a6 or Slc7a9) and Slc3a2

380. Y+LAT2 Utilized transport
   l-citrulline [cytosol] + glycine [extracellular space] + sodium [extracellular space] -> glycine [cytosol] + sodium [cytosol] + l-citrulline [extracellular space]
   Genes: Slc7a6 and Slc3a2

381. Amino Acid-Polyamine-Organocation (APC) TCDB:2.A.3.8.15
   l-glutamine [cytosol] + l-citrulline [extracellular space] -> l-citrulline [cytosol] + l-glutamine [extracellular space]
   Genes: (Slc7a6 or Slc7a9) and Slc3a2

382. Y+LAT2 Utilized transport
   l-citrulline [cytosol] + sodium [extracellular space] + l-alanine [extracellular space] -> l-alanine [cytosol] + sodium [cytosol] + l-citrulline [extracellular space]
   Genes: Slc7a6 and Slc3a2

383. Amino Acid-Polyamine-Organocation (APC) TCDB:2.A.3.8.15
   l-serine [cytosol] + l-citrulline [extracellular space] -> l-citrulline [cytosol] + l-serine [extracellular space]
   Genes: (Slc7a6 or Slc7a9) and Slc3a2

384. Y+LAT2 Utilized transport
   l-citrulline [cytosol] + sodium [extracellular space] + l-glutamine [extracellular space] -> l-glutamine [cytosol] + sodium [cytosol] + l-citrulline [extracellular space]
   Genes: Slc7a6 and Slc3a2

385. Amino Acid-Polyamine-Organocation (APC) TCDB:2.A.3.8.15
   l-methionine [cytosol] + l-citrulline [extracellular space] -> l-citrulline [cytosol] + l-methionine [extracellular space]
   Genes: (Slc7a6 or Slc7a9) and Slc3a2

386. Y+LAT2 Utilized transport
   l-citrulline [cytosol] + sodium [extracellular space] + l-serine [extracellular space] -> l-serine [cytosol] + sodium [cytosol] + l-citrulline [extracellular space]
   Genes: Slc7a6 and Slc3a2

387. Amino Acid-Polyamine-Organocation (APC) TCDB:2.A.3.8.15
   l-tryptophan [cytosol] + l-citrulline [extracellular space] -> l-citrulline [cytosol] + l-tryptophan [extracellular space]
   Genes: (Slc7a6 or Slc7a9) and Slc3a2

388. Y+LAT2 Utilized transport
   l-citrulline [cytosol] + sodium [extracellular space] + l-methionine [extracellular space] -> l-methionine [cytosol] + sodium [cytosol] + l-citrulline [extracellular space]
   Genes: Slc7a6 and Slc3a2

389. Amino Acid-Polyamine-Organocation (APC) TCDB:2.A.3.8.15
   l-phenylalanine [cytosol] + l-citrulline [extracellular space] -> l-citrulline [cytosol] + l-phenylalanine [extracellular space]
   Genes: (Slc7a6 or Slc7a9) and Slc3a2

390. Y+LAT2 Utilized transport
   l-citrulline [cytosol] + sodium [extracellular space] + l-tryptophan [extracellular space] -> l-tryptophan [cytosol] + sodium [cytosol] + l-citrulline [extracellular space]
   Genes: Slc7a6 and Slc3a2

391. Amino Acid-Polyamine-Organocation (APC) TCDB:2.A.3.8.15
   l-tyrosine [cytosol] + l-citrulline [extracellular space] -> l-citrulline [cytosol] + l-tyrosine [extracellular space]
   Genes: (Slc7a6 or Slc7a9) and Slc3a2

392. Y+LAT2 Utilized transport
   l-citrulline [cytosol] + sodium [extracellular space] + l-phenylalanine [extracellular space] -> l-phenylalanine [cytosol] + sodium [cytosol] + l-citrulline [extracellular space]
   Genes: Slc7a6 and Slc3a2

393. Amino Acid-Polyamine-Organocation (APC) TCDB:2.A.3.8.15
   l-cysteine [cytosol] + l-citrulline [extracellular space] -> l-citrulline [cytosol] + l-cysteine [extracellular space]
   Genes: (Slc7a6 or Slc7a9) and Slc3a2

394. Y+LAT2 Utilized transport
   l-citrulline [cytosol] + sodium [extracellular space] + l-tyrosine [extracellular space] -> l-tyrosine [cytosol] + sodium [cytosol] + l-citrulline [extracellular space]
   Genes: Slc7a6 and Slc3a2

395. Amino Acid-Polyamine-Organocation (APC) TCDB:2.A.3.8.15
   l-leucine [cytosol] + l-citrulline [extracellular space] -> l-citrulline [cytosol] + l-leucine [extracellular space]
   Genes: (Slc7a6 or Slc7a9) and Slc3a2

396. Y+LAT2 Utilized transport
   l-citrulline [cytosol] + l-cysteine [extracellular space] + sodium [extracellular space] -> l-cysteine [cytosol] + sodium [cytosol] + l-citrulline [extracellular space]
   Genes: Slc7a6 and Slc3a2

397. Amino Acid-Polyamine-Organocation (APC) TCDB:2.A.3.8.15
   l-proline [cytosol] + l-citrulline [extracellular space] -> l-citrulline [cytosol] + l-proline [extracellular space]
   Genes: (Slc7a6 or Slc7a9) and Slc3a2

398. Y+LAT2 Utilized transport
   l-citrulline [cytosol] + l-leucine [extracellular space] + sodium [extracellular space] -> l-leucine [cytosol] + sodium [cytosol] + l-citrulline [extracellular space]
   Genes: Slc7a6 and Slc3a2

399. Amino Acid-Polyamine-Organocation (APC) TCDB:2.A.3.8.15
   l-valine [cytosol] + l-citrulline [extracellular space] -> l-citrulline [cytosol] + l-valine [extracellular space]
   Genes: (Slc7a6 or Slc7a9) and Slc3a2

400. Y+LAT2 Utilized transport
   l-citrulline [cytosol] + sodium [extracellular space] + l-proline [extracellular space] -> l-proline [cytosol] + sodium [cytosol] + l-citrulline [extracellular space]
   Genes: Slc7a6 and Slc3a2

401. Amino Acid-Polyamine-Organocation (APC) TCDB:2.A.3.8.15
   l-threonine [cytosol] + l-citrulline [extracellular space] -> l-citrulline [cytosol] + l-threonine [extracellular space]
   Genes: (Slc7a6 or Slc7a9) and Slc3a2

402. Y+LAT2 Utilized transport
   l-citrulline [cytosol] + sodium [extracellular space] + l-valine [extracellular space] -> l-valine [cytosol] + sodium [cytosol] + l-citrulline [extracellular space]
   Genes: Slc7a6 and Slc3a2

403. Amino Acid-Polyamine-Organocation (APC) TCDB:2.A.3.8.15
   l-homoserine [cytosol] + l-citrulline [extracellular space] -> l-citrulline [cytosol] + l-homoserine [extracellular space]
   Genes: (Slc7a6 or Slc7a9) and Slc3a2

404. Y+LAT2 Utilized transport
   l-citrulline [cytosol] + sodium [extracellular space] + l-threonine [extracellular space] -> l-threonine [cytosol] + sodium [cytosol] + l-citrulline [extracellular space]
   Genes: Slc7a6 and Slc3a2

405. Amino Acid-Polyamine-Organocation (APC) TCDB:2.A.3.8.15
   l-isoleucine [cytosol] + l-citrulline [extracellular space] -> l-citrulline [cytosol] + l-isoleucine [extracellular space]
   Genes: (Slc7a6 or Slc7a9) and Slc3a2

406. Y+LAT2 Utilized transport
   l-citrulline [cytosol] + sodium [extracellular space] + l-homoserine [extracellular space] -> l-homoserine [cytosol] + sodium [cytosol] + l-citrulline [extracellular space]
   Genes: Slc7a6 and Slc3a2

407. Amino Acid-Polyamine-Organocation (APC) TCDB:2.A.3.8.1
   l-homoserine [cytosol] + glycine [extracellular space] <-> glycine [cytosol] + l-homoserine [extracellular space]
   Genes: Slc7a5

408. Amino Acid-Polyamine-Organocation (APC) TCDB:2.A.3.8.1
   l-glutamine [cytosol] + glycine [extracellular space] <-> glycine [cytosol] + l-glutamine [extracellular space]
   Genes: Slc7a5

409. L-cysteine/L-glutamine Na-dependent exchange (Gln-L in)
   l-cysteine [cytosol] + sodium [extracellular space] + l-glutamine [extracellular space] -> l-glutamine [cytosol] + l-cysteine [extracellular space] + sodium [cytosol]
   Genes: Slc1a5

410. L-cysteine/L-glutamine Na-dependent exchange (Cys-L in)
   l-glutamine [cytosol] + l-cysteine [extracellular space] + sodium [extracellular space] -> l-cysteine [cytosol] + sodium [cytosol] + l-glutamine [extracellular space]
   Genes: Slc1a5

411. L-serine/L-cysteine Na-dependent exchange (Ser-L in)
   l-cysteine [cytosol] + sodium [extracellular space] + l-serine [extracellular space] -> l-serine [cytosol] + l-cysteine [extracellular space] + sodium [cytosol]
   Genes: Slc1a5

412. L-serine/L-cysteine Na-dependent exchange (Cys-L in)
   l-serine [cytosol] + l-cysteine [extracellular space] + sodium [extracellular space] -> l-cysteine [cytosol] + sodium [cytosol] + l-serine [extracellular space]
   Genes: Slc1a5

413. L-cysteine/L-threonine Na-dependent exchange (Thr-L in)
   l-cysteine [cytosol] + sodium [extracellular space] + l-threonine [extracellular space] -> l-threonine [cytosol] + l-cysteine [extracellular space] + sodium [cytosol]
   Genes: Slc1a5

414. L-cysteine/L-threonine Na-dependent exchange (Cys-L in)
   l-threonine [cytosol] + l-cysteine [extracellular space] + sodium [extracellular space] -> l-cysteine [cytosol] + sodium [cytosol] + l-threonine [extracellular space]
   Genes: Slc1a5

415. Amino Acid-Polyamine-Organocation (APC) TCDB:2.A.3.8.1
   l-cysteine [cytosol] + l-serine [extracellular space] <-> l-serine [cytosol] + l-cysteine [extracellular space]
   Genes: Slc7a5

416. Amino Acid-Polyamine-Organocation (APC) TCDB:2.A.3.8.1
   l-cysteine [cytosol] + l-tryptophan [extracellular space] <-> l-tryptophan [cytosol] + l-cysteine [extracellular space]
   Genes: Slc7a5

417. Amino Acid-Polyamine-Organocation (APC) TCDB:2.A.3.8.1
   l-cysteine [cytosol] + l-tyrosine [extracellular space] <-> l-tyrosine [cytosol] + l-cysteine [extracellular space]
   Genes: Slc7a5

418. Amino Acid-Polyamine-Organocation (APC) TCDB:2.A.3.8.1
   l-leucine [cytosol] + l-cysteine [extracellular space] <-> l-cysteine [cytosol] + l-leucine [extracellular space]
   Genes: Slc7a5 and Slc3a2

419. Amino Acid-Polyamine-Organocation (APC) TCDB:2.A.3.8.1
   l-proline [cytosol] + l-cysteine [extracellular space] <-> l-cysteine [cytosol] + l-proline [extracellular space]
   Genes: Slc7a5 and Slc3a2

420. Amino Acid-Polyamine-Organocation (APC) TCDB:2.A.3.8.1
   l-valine [cytosol] + l-cysteine [extracellular space] <-> l-cysteine [cytosol] + l-valine [extracellular space]
   Genes: Slc7a5 and Slc3a2

421. Amino Acid-Polyamine-Organocation (APC) TCDB:2.A.3.8.1
   l-threonine [cytosol] + l-cysteine [extracellular space] <-> l-cysteine [cytosol] + l-threonine [extracellular space]
   Genes: Slc7a5 and Slc3a2

422. Amino Acid-Polyamine-Organocation (APC) TCDB:2.A.3.8.1
   l-homoserine [cytosol] + l-cysteine [extracellular space] <-> l-cysteine [cytosol] + l-homoserine [extracellular space]
   Genes: Slc7a5 and Slc3a2

423. Amino Acid-Polyamine-Organocation (APC) TCDB:2.A.3.8.1
   l-isoleucine [cytosol] + l-cysteine [extracellular space] <-> l-cysteine [cytosol] + l-isoleucine [extracellular space]
   Genes: Slc7a5 and Slc3a2

424. Y+LAT2 Utilized transport
   l-cysteine [cytosol] + glycine [extracellular space] + sodium [extracellular space] -> glycine [cytosol] + l-cysteine [extracellular space] + sodium [cytosol]
   Genes: Slc7a6 and Slc3a2

425. Y+LAT2 Utilized transport
   glycine [cytosol] + l-cysteine [extracellular space] + sodium [extracellular space] -> l-cysteine [cytosol] + glycine [extracellular space] + sodium [cytosol]
   Genes: Slc7a6 and Slc3a2

426. Y+LAT2 Utilized transport
   l-cysteine [cytosol] + sodium [extracellular space] + l-methionine [extracellular space] -> l-methionine [cytosol] + l-cysteine [extracellular space] + sodium [cytosol]
   Genes: Slc7a6 and Slc3a2

427. Y+LAT2 Utilized transport
   l-methionine [cytosol] + l-cysteine [extracellular space] + sodium [extracellular space] -> l-cysteine [cytosol] + sodium [cytosol] + l-methionine [extracellular space]
   Genes: Slc7a6 and Slc3a2

428. Y+LAT2 Utilized transport
   l-cysteine [cytosol] + sodium [extracellular space] + l-tryptophan [extracellular space] -> l-tryptophan [cytosol] + l-cysteine [extracellular space] + sodium [cytosol]
   Genes: Slc7a6 and Slc3a2

429. Y+LAT2 Utilized transport
   l-tryptophan [cytosol] + l-cysteine [extracellular space] + sodium [extracellular space] -> l-cysteine [cytosol] + sodium [cytosol] + l-tryptophan [extracellular space]
   Genes: Slc7a6 and Slc3a2

430. Y+LAT2 Utilized transport
   l-cysteine [cytosol] + sodium [extracellular space] + l-phenylalanine [extracellular space] -> l-phenylalanine [cytosol] + l-cysteine [extracellular space] + sodium [cytosol]
   Genes: Slc7a6 and Slc3a2

431. Y+LAT2 Utilized transport
   l-phenylalanine [cytosol] + l-cysteine [extracellular space] + sodium [extracellular space] -> l-cysteine [cytosol] + sodium [cytosol] + l-phenylalanine [extracellular space]
   Genes: Slc7a6 and Slc3a2

432. Y+LAT2 Utilized transport
   l-cysteine [cytosol] + sodium [extracellular space] + l-tyrosine [extracellular space] -> l-tyrosine [cytosol] + l-cysteine [extracellular space] + sodium [cytosol]
   Genes: Slc7a6 and Slc3a2

433. Y+LAT2 Utilized transport
   l-tyrosine [cytosol] + l-cysteine [extracellular space] + sodium [extracellular space] -> l-cysteine [cytosol] + sodium [cytosol] + l-tyrosine [extracellular space]
   Genes: Slc7a6 and Slc3a2

434. Y+LAT2 Utilized transport
   l-cysteine [cytosol] + l-leucine [extracellular space] + sodium [extracellular space] -> l-leucine [cytosol] + l-cysteine [extracellular space] + sodium [cytosol]
   Genes: Slc7a6 and Slc3a2

435. Y+LAT2 Utilized transport
   l-leucine [cytosol] + l-cysteine [extracellular space] + sodium [extracellular space] -> l-cysteine [cytosol] + l-leucine [extracellular space] + sodium [cytosol]
   Genes: Slc7a6 and Slc3a2

436. Y+LAT2 Utilized transport
   l-cysteine [cytosol] + sodium [extracellular space] + l-proline [extracellular space] -> l-proline [cytosol] + l-cysteine [extracellular space] + sodium [cytosol]
   Genes: Slc7a6 and Slc3a2

437. Y+LAT2 Utilized transport
   l-proline [cytosol] + l-cysteine [extracellular space] + sodium [extracellular space] -> l-cysteine [cytosol] + sodium [cytosol] + l-proline [extracellular space]
   Genes: Slc7a6 and Slc3a2

438. Y+LAT2 Utilized transport
   l-cysteine [cytosol] + sodium [extracellular space] + l-valine [extracellular space] -> l-valine [cytosol] + l-cysteine [extracellular space] + sodium [cytosol]
   Genes: Slc7a6 and Slc3a2

439. Y+LAT2 Utilized transport
   l-valine [cytosol] + l-cysteine [extracellular space] + sodium [extracellular space] -> l-cysteine [cytosol] + sodium [cytosol] + l-valine [extracellular space]
   Genes: Slc7a6 and Slc3a2

440. Y+LAT2 Utilized transport
   l-cysteine [cytosol] + sodium [extracellular space] + l-homoserine [extracellular space] -> l-homoserine [cytosol] + l-cysteine [extracellular space] + sodium [cytosol]
   Genes: Slc7a6 and Slc3a2

441. Y+LAT2 Utilized transport
   l-homoserine [cytosol] + l-cysteine [extracellular space] + sodium [extracellular space] -> l-cysteine [cytosol] + sodium [cytosol] + l-homoserine [extracellular space]
   Genes: Slc7a6 and Slc3a2

442. Y+LAT2 Utilized transport
   l-cysteine [cytosol] + sodium [extracellular space] + l-isoleucine [extracellular space] -> l-isoleucine [cytosol] + l-cysteine [extracellular space] + sodium [cytosol]
   Genes: Slc7a6 and Slc3a2

443. Y+LAT2 Utilized transport
   l-isoleucine [cytosol] + l-cysteine [extracellular space] + sodium [extracellular space] -> l-cysteine [cytosol] + sodium [cytosol] + l-isoleucine [extracellular space]
   Genes: Slc7a6 and Slc3a2

444. Amino Acid-Polyamine-Organocation (APC) TCDB:2.A.3.8.15
   l-cysteine [cytosol] + l-lysinium(1+) [extracellular space] -> l-lysinium(1+) [cytosol] + l-cysteine [extracellular space]
   Genes: (Slc7a6 or Slc7a9) and Slc3a2

445. Y+LAT2 Utilized transport
   l-lysinium(1+) [cytosol] + l-cysteine [extracellular space] + sodium [extracellular space] -> l-cysteine [cytosol] + sodium [cytosol] + l-lysinium(1+) [extracellular space]
   Genes: Slc7a6 and Slc3a2

446. Amino Acid-Polyamine-Organocation (APC) TCDB:2.A.3.8.15
   ornithine [extracellular space] + l-cysteine [cytosol] -> ornithine [cytosol] + l-cysteine [extracellular space]
   Genes: (Slc7a6 or Slc7a9) and Slc3a2

447. Y+LAT2 Utilized transport
   ornithine [cytosol] + l-cysteine [extracellular space] + sodium [extracellular space] -> ornithine [extracellular space] + l-cysteine [cytosol] + sodium [cytosol]
   Genes: Slc7a6 and Slc3a2

448. Amino Acid-Polyamine-Organocation (APC) TCDB:2.A.3.8.15
   l-cysteine [cytosol] + l-histidine [extracellular space] -> l-histidine [cytosol] + l-cysteine [extracellular space]
   Genes: (Slc7a6 or Slc7a9) and Slc3a2

449. Y+LAT2 Utilized transport
   l-histidine [cytosol] + l-cysteine [extracellular space] + sodium [extracellular space] -> l-cysteine [cytosol] + sodium [cytosol] + l-histidine [extracellular space]
   Genes: Slc7a6 and Slc3a2

450. Y+LAT2 Utilized transport
   ornithine [extracellular space] + l-histidine [cytosol] <-> ornithine [cytosol] + l-histidine [extracellular space]
   Genes: Slc7a6 and Slc3a2

451. Amino Acid-Polyamine-Organocation (APC) TCDB:2.A.3.8.15
   glycine [cytosol] + l-histidine [extracellular space] -> l-histidine [cytosol] + glycine [extracellular space]
   Genes: (Slc7a6 or Slc7a9) and Slc3a2

452. Amino Acid-Polyamine-Organocation (APC) TCDB:2.A.3.8.1
   l-methionine [cytosol] + glycine [extracellular space] <-> glycine [cytosol] + l-methionine [extracellular space]
   Genes: Slc7a5

453. Amino Acid-Polyamine-Organocation (APC) TCDB:2.A.3.8.1
   l-tryptophan [cytosol] + glycine [extracellular space] <-> glycine [cytosol] + l-tryptophan [extracellular space]
   Genes: Slc7a5

454. Amino Acid-Polyamine-Organocation (APC) TCDB:2.A.3.8.1
   l-tyrosine [cytosol] + glycine [extracellular space] <-> glycine [cytosol] + l-tyrosine [extracellular space]
   Genes: Slc7a5

455. Amino Acid-Polyamine-Organocation (APC) TCDB:2.A.3.8.1
   l-leucine [cytosol] + glycine [extracellular space] <-> glycine [cytosol] + l-leucine [extracellular space]
   Genes: Slc7a5

456. Amino Acid-Polyamine-Organocation (APC) TCDB:2.A.3.8.1
   l-proline [cytosol] + glycine [extracellular space] <-> glycine [cytosol] + l-proline [extracellular space]
   Genes: Slc7a5

457. Amino Acid-Polyamine-Organocation (APC) TCDB:2.A.3.8.1
   l-valine [cytosol] + glycine [extracellular space] <-> glycine [cytosol] + l-valine [extracellular space]
   Genes: Slc7a5

458. Amino Acid-Polyamine-Organocation (APC) TCDB:2.A.3.8.1
   l-isoleucine [cytosol] + glycine [extracellular space] <-> glycine [cytosol] + l-isoleucine [extracellular space]
   Genes: Slc7a5

459. Y+LAT2 Utilized transport
   glycine [cytosol] + sodium [extracellular space] + l-glutamine [extracellular space] -> l-glutamine [cytosol] + glycine [extracellular space] + sodium [cytosol]
   Genes: Slc7a6 and Slc3a2

460. L-serine/L-glutamine Na-dependent exchange (Ser-L in)
   l-glutamine [cytosol] + sodium [extracellular space] + l-serine [extracellular space] -> l-serine [cytosol] + sodium [cytosol] + l-glutamine [extracellular space]
   Genes: Slc1a5

461. L-serine/L-glutamine Na-dependent exchange (Gln-L in)
   l-serine [cytosol] + sodium [extracellular space] + l-glutamine [extracellular space] -> l-glutamine [cytosol] + sodium [cytosol] + l-serine [extracellular space]
   Genes: Slc1a5

462. L-threonine/L-glutamine Na-dependent exchange (Thr-L in)
   l-glutamine [cytosol] + sodium [extracellular space] + l-threonine [extracellular space] -> l-threonine [cytosol] + sodium [cytosol] + l-glutamine [extracellular space]
   Genes: Slc1a5

463. L-threonine/L-glutamine Na-dependent exchange (Gln-L in)
   l-threonine [cytosol] + sodium [extracellular space] + l-glutamine [extracellular space] -> l-glutamine [cytosol] + sodium [cytosol] + l-threonine [extracellular space]
   Genes: Slc1a5

464. Amino Acid-Polyamine-Organocation (APC) TCDB:2.A.3.8.1
   l-methionine [cytosol] + l-glutamine [extracellular space] <-> l-glutamine [cytosol] + l-methionine [extracellular space]
   Genes: Slc7a5

465. Amino Acid-Polyamine-Organocation (APC) TCDB:2.A.3.8.1
   l-tryptophan [cytosol] + l-glutamine [extracellular space] <-> l-glutamine [cytosol] + l-tryptophan [extracellular space]
   Genes: Slc7a5

466. Amino Acid-Polyamine-Organocation (APC) TCDB:2.A.3.8.1
   l-tyrosine [cytosol] + l-glutamine [extracellular space] <-> l-glutamine [cytosol] + l-tyrosine [extracellular space]
   Genes: Slc7a5

467. Amino Acid-Polyamine-Organocation (APC) TCDB:2.A.3.8.1
   l-leucine [cytosol] + l-glutamine [extracellular space] <-> l-glutamine [cytosol] + l-leucine [extracellular space]
   Genes: Slc7a5

468. Amino Acid-Polyamine-Organocation (APC) TCDB:2.A.3.8.1
   l-proline [cytosol] + l-glutamine [extracellular space] <-> l-glutamine [cytosol] + l-proline [extracellular space]
   Genes: Slc7a5

469. Amino Acid-Polyamine-Organocation (APC) TCDB:2.A.3.8.1
   l-valine [cytosol] + l-glutamine [extracellular space] <-> l-glutamine [cytosol] + l-valine [extracellular space]
   Genes: Slc7a5

470. Amino Acid-Polyamine-Organocation (APC) TCDB:2.A.3.8.1
   l-homoserine [cytosol] + l-glutamine [extracellular space] <-> l-glutamine [cytosol] + l-homoserine [extracellular space]
   Genes: Slc7a5

471. Amino Acid-Polyamine-Organocation (APC) TCDB:2.A.3.8.1
   l-isoleucine [cytosol] + l-glutamine [extracellular space] <-> l-glutamine [cytosol] + l-isoleucine [extracellular space]
   Genes: Slc7a5

472. Y+LAT2 Utilized transport
   l-glutamine [cytosol] + glycine [extracellular space] + sodium [extracellular space] -> glycine [cytosol] + sodium [cytosol] + l-glutamine [extracellular space]
   Genes: Slc7a6 and Slc3a2

473. Y+LAT2 Utilized transport
   l-methionine [cytosol] + sodium [extracellular space] + l-glutamine [extracellular space] -> l-glutamine [cytosol] + sodium [cytosol] + l-methionine [extracellular space]
   Genes: Slc7a6 and Slc3a2

474. Y+LAT2 Utilized transport
   l-glutamine [cytosol] + sodium [extracellular space] + l-methionine [extracellular space] -> l-methionine [cytosol] + sodium [cytosol] + l-glutamine [extracellular space]
   Genes: Slc7a6 and Slc3a2

475. Y+LAT2 Utilized transport
   l-tryptophan [cytosol] + sodium [extracellular space] + l-glutamine [extracellular space] -> l-glutamine [cytosol] + sodium [cytosol] + l-tryptophan [extracellular space]
   Genes: Slc7a6 and Slc3a2

476. Y+LAT2 Utilized transport
   l-glutamine [cytosol] + sodium [extracellular space] + l-tryptophan [extracellular space] -> l-tryptophan [cytosol] + sodium [cytosol] + l-glutamine [extracellular space]
   Genes: Slc7a6 and Slc3a2

477. Y+LAT2 Utilized transport
   l-phenylalanine [cytosol] + sodium [extracellular space] + l-glutamine [extracellular space] -> l-glutamine [cytosol] + sodium [cytosol] + l-phenylalanine [extracellular space]
   Genes: Slc7a6 and Slc3a2

478. Y+LAT2 Utilized transport
   l-glutamine [cytosol] + sodium [extracellular space] + l-phenylalanine [extracellular space] -> l-phenylalanine [cytosol] + sodium [cytosol] + l-glutamine [extracellular space]
   Genes: Slc7a6 and Slc3a2

479. Y+LAT2 Utilized transport
   l-tyrosine [cytosol] + sodium [extracellular space] + l-glutamine [extracellular space] -> l-glutamine [cytosol] + sodium [cytosol] + l-tyrosine [extracellular space]
   Genes: Slc7a6 and Slc3a2

480. Y+LAT2 Utilized transport
   l-glutamine [cytosol] + sodium [extracellular space] + l-tyrosine [extracellular space] -> l-tyrosine [cytosol] + sodium [cytosol] + l-glutamine [extracellular space]
   Genes: Slc7a6 and Slc3a2

481. Y+LAT2 Utilized transport
   l-leucine [cytosol] + sodium [extracellular space] + l-glutamine [extracellular space] -> l-glutamine [cytosol] + l-leucine [extracellular space] + sodium [cytosol]
   Genes: Slc7a6 and Slc3a2

482. Y+LAT2 Utilized transport
   l-glutamine [cytosol] + l-leucine [extracellular space] + sodium [extracellular space] -> l-leucine [cytosol] + sodium [cytosol] + l-glutamine [extracellular space]
   Genes: Slc7a6 and Slc3a2

483. Y+LAT2 Utilized transport
   l-proline [cytosol] + sodium [extracellular space] + l-glutamine [extracellular space] -> l-glutamine [cytosol] + sodium [cytosol] + l-proline [extracellular space]
   Genes: Slc7a6 and Slc3a2

484. Y+LAT2 Utilized transport
   l-glutamine [cytosol] + sodium [extracellular space] + l-proline [extracellular space] -> l-proline [cytosol] + sodium [cytosol] + l-glutamine [extracellular space]
   Genes: Slc7a6 and Slc3a2

485. Y+LAT2 Utilized transport
   l-valine [cytosol] + sodium [extracellular space] + l-glutamine [extracellular space] -> l-glutamine [cytosol] + sodium [cytosol] + l-valine [extracellular space]
   Genes: Slc7a6 and Slc3a2

486. Y+LAT2 Utilized transport
   l-glutamine [cytosol] + sodium [extracellular space] + l-valine [extracellular space] -> l-valine [cytosol] + sodium [cytosol] + l-glutamine [extracellular space]
   Genes: Slc7a6 and Slc3a2

487. Y+LAT2 Utilized transport
   l-homoserine [cytosol] + sodium [extracellular space] + l-glutamine [extracellular space] -> l-glutamine [cytosol] + sodium [cytosol] + l-homoserine [extracellular space]
   Genes: Slc7a6 and Slc3a2

488. Y+LAT2 Utilized transport
   l-glutamine [cytosol] + sodium [extracellular space] + l-homoserine [extracellular space] -> l-homoserine [cytosol] + sodium [cytosol] + l-glutamine [extracellular space]
   Genes: Slc7a6 and Slc3a2

489. Y+LAT2 Utilized transport
   l-isoleucine [cytosol] + sodium [extracellular space] + l-glutamine [extracellular space] -> l-glutamine [cytosol] + sodium [cytosol] + l-isoleucine [extracellular space]
   Genes: Slc7a6 and Slc3a2

490. Y+LAT2 Utilized transport
   l-glutamine [cytosol] + sodium [extracellular space] + l-isoleucine [extracellular space] -> l-isoleucine [cytosol] + sodium [cytosol] + l-glutamine [extracellular space]
   Genes: Slc7a6 and Slc3a2

491. Y+LAT2 Utilized transport
   l-lysinium(1+) [cytosol] + sodium [extracellular space] + l-glutamine [extracellular space] -> l-glutamine [cytosol] + sodium [cytosol] + l-lysinium(1+) [extracellular space]
   Genes: Slc7a6 and Slc3a2

492. Amino Acid-Polyamine-Organocation (APC) TCDB:2.A.3.8.15
   l-glutamine [cytosol] + l-lysinium(1+) [extracellular space] -> l-lysinium(1+) [cytosol] + l-glutamine [extracellular space]
   Genes: (Slc7a6 or Slc7a9) and Slc3a2

493. Y+LAT2 Utilized transport
   ornithine [cytosol] + sodium [extracellular space] + l-glutamine [extracellular space] -> l-glutamine [cytosol] + ornithine [extracellular space] + sodium [cytosol]
   Genes: Slc7a6 and Slc3a2

494. Amino Acid-Polyamine-Organocation (APC) TCDB:2.A.3.8.15
   l-glutamine [cytosol] + ornithine [extracellular space] -> ornithine [cytosol] + l-glutamine [extracellular space]
   Genes: (Slc7a6 or Slc7a9) and Slc3a2

495. Y+LAT2 Utilized transport
   l-histidine [cytosol] + sodium [extracellular space] + l-glutamine [extracellular space] -> l-glutamine [cytosol] + sodium [cytosol] + l-histidine [extracellular space]
   Genes: Slc7a6 and Slc3a2

496. Amino Acid-Polyamine-Organocation (APC) TCDB:2.A.3.8.15
   l-glutamine [cytosol] + l-histidine [extracellular space] -> l-histidine [cytosol] + l-glutamine [extracellular space]
   Genes: (Slc7a6 or Slc7a9) and Slc3a2

497. Y+LAT2 Utilized transport
   l-histidine [cytosol] + glycine [extracellular space] + sodium [extracellular space] -> glycine [cytosol] + sodium [cytosol] + l-histidine [extracellular space]
   Genes: Slc7a6 and Slc3a2

498. Y+LAT2 Utilized transport
   glycine [cytosol] + sodium [extracellular space] + l-serine [extracellular space] -> l-serine [cytosol] + glycine [extracellular space] + sodium [cytosol]
   Genes: Slc7a6 and Slc3a2

499. Y+LAT2 Utilized transport
   l-serine [cytosol] + glycine [extracellular space] + sodium [extracellular space] -> glycine [cytosol] + sodium [cytosol] + l-serine [extracellular space]
   Genes: Slc7a6 and Slc3a2

500. Y+LAT2 Utilized transport
   glycine [cytosol] + sodium [extracellular space] + l-methionine [extracellular space] -> l-methionine [cytosol] + glycine [extracellular space] + sodium [cytosol]
   Genes: Slc7a6 and Slc3a2

501. Y+LAT2 Utilized transport
   l-methionine [cytosol] + glycine [extracellular space] + sodium [extracellular space] -> glycine [cytosol] + sodium [cytosol] + l-methionine [extracellular space]
   Genes: Slc7a6 and Slc3a2

502. Y+LAT2 Utilized transport
   glycine [cytosol] + sodium [extracellular space] + l-tryptophan [extracellular space] -> l-tryptophan [cytosol] + glycine [extracellular space] + sodium [cytosol]
   Genes: Slc7a6 and Slc3a2

503. Y+LAT2 Utilized transport
   l-tryptophan [cytosol] + glycine [extracellular space] + sodium [extracellular space] -> glycine [cytosol] + sodium [cytosol] + l-tryptophan [extracellular space]
   Genes: Slc7a6 and Slc3a2

504. Y+LAT2 Utilized transport
   glycine [cytosol] + sodium [extracellular space] + l-phenylalanine [extracellular space] -> l-phenylalanine [cytosol] + glycine [extracellular space] + sodium [cytosol]
   Genes: Slc7a6 and Slc3a2

505. Y+LAT2 Utilized transport
   l-phenylalanine [cytosol] + glycine [extracellular space] + sodium [extracellular space] -> glycine [cytosol] + sodium [cytosol] + l-phenylalanine [extracellular space]
   Genes: Slc7a6 and Slc3a2